One subsystem of EMBL GEMs Capnocytophaga granulosa ATCC 51502, a genome-scale metabolic model of Capnocytophaga granulosa ATCC 51502: 6 reactions and 3 genes.
The model file names no subsystems; reactions are grouped by the subsystem or pathway that their identifiers have in BiGG, VMH, KEGG or MetaCyc, so a group may be only a fragment of its pathway.

reaction | equation | compartment | EC | gene rule | PMID
Nicotinate-mononucleotide adenylyltransferase | ATP + Deamino-NAD+ + L-Glutamine + H2O -> AMP + L-Glutamate + H+ + NAD+ + Diphosphate | cytosol | 6.3.5.1 | nadE | -
Nicotinamide ribonucleotide phosphohydrolase | H2O + NMN -> Phosphate + N Ribosylnicotinamide C11H15N2O5 | cytosol | 3.1.3.5 | DY242_RS11780 | -
Purine nucleoside phosphorylase | Phosphate + N Ribosylnicotinamide C11H15N2O5 <-> H+ + Nicotinamide + Alpha-D-Ribose 1-phosphate | cytosol | 2.4.2.1 | DY242_RS03525 | -
Nucleotide phosphatase | H+ + Nicotinate + Alpha-D-Ribose 1-phosphate -> Phosphate + Nicotinate D-ribonucleoside | cytosol | 2.4.2.1 | DY242_RS03525 | -
Nicotinate D-ribonucleotide synthase (ATP) | ATP + Nicotinate D-ribonucleoside -> ADP + H+ + Nicotinate D-ribonucleotide | cytosol | 2.7.1.173 | DY242_RS11780 | -
5'-nucleotidase | H2O + Nicotinate D-ribonucleotide -> Phosphate + Nicotinate D-ribonucleoside | cytosol | 3.1.3.5 | DY242_RS11780 | -

Subsystem: NAD Metabolism